One subsystem of Methanothermobacter_A_sp_ (MetabioinfomicsLab/Sanguineti_2025_code), a genome-scale metabolic model of an organism or community that the file does not name: 6 reactions and 3 genes.

1. Acetate:CoA ligase (AMP-forming), EC 6.2.1.1
   ATP + CoA + Acetate → H+ + PPi + AMP + Acetyl-CoA  (cytosol)
   Genes: mca_mca_bin_63425_contig_128959_365_2260 or mca_mca_bin_63425_contig_86160_1306_2970

2. pyruvate ferredoxin oxidoreductase, EC 1.2.7.1, 1.2.7.2
   CO2 + H+ + Acetyl-CoA + 2 Reducedferredoxin ⇌ Pyruvate + CoA + 2 Oxidizedferredoxin  (cytosol)
   Genes: mca_mca_bin_63425_contig_76848_2498_3601

3. PDH2, EC 1.2.7.1, 1.2.7.2
   Pyruvate + 2 H+ + CoA + FMN → CO2 + Acetyl-CoA + FMNH2  (cytosol)
   Genes: mca_mca_bin_63425_contig_76848_2498_3601

4. 2-oxobutanoate:ferredoxin 2-oxidoreductase (CoA-propionylating), EC 1.2.7.1, 1.2.7.2
   CoA + 2-Oxobutyrate + 2 Oxidizedferredoxin → CO2 + H+ + Propionyl-CoA + 2 Reducedferredoxin  (cytosol)
   Genes: mca_mca_bin_63425_contig_76848_2498_3601

5. ATP:acetate adenylyltransferase, EC 6.2.1.1
   ATP + Acetate → PPi + Acetyl adenylate  (cytosol)
   Genes: mca_mca_bin_63425_contig_128959_365_2260 or mca_mca_bin_63425_contig_86160_1306_2970

6. acetyl adenylate:CoA acetyltransferase, EC 6.2.1.1
   CoA + Acetyl adenylate → H+ + AMP + Acetyl-CoA  (cytosol)
   Genes: mca_mca_bin_63425_contig_128959_365_2260 or mca_mca_bin_63425_contig_86160_1306_2970

Genes: mca_mca_bin_63425_contig_128959_365_2260, mca_mca_bin_63425_contig_86160_1306_2970, mca_mca_bin_63425_contig_76848_2498_3601

Subsystem: seed.pwy35